L_lactis_310 (DriesClose/Validation-PaRMMoSaHN): dopamine degradation
Organism: an organism or community that the file does not name
42 reactions and 2 genes.

1. 2,5-dioxopentanoate:NADP+ 5-oxidoreductase, EC 1.2.1.3, 1.1.1.70
   H2O + NADP + 2,5-Dioxopentanoate <-> 2 H+ + 2-Oxoglutarate + NADPH  (cytosol)
   Genes: MAHDIM_12250

2. Acetaldehyde:NAD+ oxidoreductase, EC 1.2.1.3, 1.1.1.70
   H2O + NAD + Acetaldehyde -> 2 H+ + NADH + Acetate  (cytosol)
   Genes: MAHDIM_12250

3. 3-aminopropanal:NAD+ oxidoreductase, EC 1.2.1.3, 1.1.1.70
   2 H+ + NADH + beta-Alanine <-> H2O + NAD + 3-Aminopropanal  (cytosol)
   Genes: MAHDIM_12250

4. D-Glyceraldehyde:NAD+ oxidoreductase, EC 1.2.1.3, 1.1.1.70
   H2O + NAD + D-Glyceraldehyde -> 2 H+ + NADH + Glycerate  (cytosol)
   Genes: MAHDIM_12250

5. 4-Aminobutyraldehyde:NAD+ oxidoreductase, EC 1.2.1.3, 1.1.1.70
   H2O + NADP + 4-Aminobutanal -> 2 H+ + NADPH + GABA  (cytosol)
   Genes: MAHDIM_12250

6. Tryptamine:oxygen oxidoreductase(deaminating)(flavin-containing), EC 1.4.3.4, 1.4.3.9
   H2O + O2 + Tryptamine -> NH3 + H2O2 + Indoleacetaldehyde  (cytosol)
   Genes: MAHDIM_01715

7. Indole-3-acetaldehyde:NAD+ oxidoreductase, EC 1.2.1.3, 1.1.1.70
   H2O + NAD + Indoleacetaldehyde <-> 2 H+ + NADH + Indoleacetate  (cytosol)
   Genes: MAHDIM_12250

8. Tyramine:oxygen oxidoreductase(deaminating)(flavin-containing), EC 1.4.3.4, 1.4.3.9
   H2O + O2 + Tyramine -> NH3 + H2O2 + 4-Hydroxyphenylacetaldehyde  (cytosol)
   Genes: MAHDIM_01715

9. Aminoacetone:oxygen oxidoreductase(deaminating)(flavin-containing), EC 1.4.3.4, 1.4.3.9
   H2O + O2 + Aminoacetone -> NH3 + H2O2 + 2-Oxopropanal  (cytosol)
   Genes: MAHDIM_01715

10. ALDEHYDE DEHYDROGENASE, EC 1.2.1.3, 1.1.1.70
   H2O + NAD + 2-Oxopropanal -> 2 H+ + Pyruvate + NADH  (cytosol)
   Genes: MAHDIM_12250

11. 4-[(1R)-2-Amino-1-hydroxyethyl]-1,2-benzenediol:oxygen oxidoreductase(deaminating)(flavin-containing), EC 1.4.3.4, 1.4.3.9
   H2O + O2 + Arterenol -> NH3 + H2O2 + 3,4-Dihydroxymandelaldehyde  (cytosol)
   Genes: MAHDIM_01715

12. 3,4-Dihydroxymandelaldehyde:NAD+ oxidoreductase, EC 1.2.1.3, 1.1.1.70
   H2O + NAD + 3,4-Dihydroxymandelaldehyde <-> 2 H+ + NADH + Dihydroxymandelic acid  (cytosol)
   Genes: MAHDIM_12250

13. 4-aminobutanal:NAD+ 1-oxidoreductase, EC 1.2.1.3, 1.1.1.70
   H2O + NAD + 4-Aminobutanal -> 2 H+ + NADH + GABA  (cytosol)
   Genes: MAHDIM_12250

14. Phenethylamine:oxygen oxidoreductase (deaminating), EC 1.4.3.4, 1.4.3.9
   H2O + O2 + Phenethylamine -> NH3 + H2O2 + alpha-Tolualdehyde  (cytosol)
   Genes: MAHDIM_01715

15. 5-Hydroxytryptamine:oxygen oxidoreductase(deaminating)(flavin-containing), EC 1.4.3.4, 1.4.3.9
   H2O + O2 + Serotonin -> NH3 + H2O2 + 5-Hydroxyindoleacetaldehyde  (cytosol)
   Genes: MAHDIM_01715

16. 5-Hydroxyindoleacetaldehyde:NAD+ oxidoreductase, EC 1.2.1.3, 1.1.1.70
   H2O + NAD + 5-Hydroxyindoleacetaldehyde <-> 2 H+ + NADH + 5-Hydroxyindoleacetate  (cytosol)
   Genes: MAHDIM_12250

17. 4-[(1R)-1-Hydroxy-2-(methylamino)ethyl]-1,2-benzenediol:oxygen oxidoreductase(deaminating)(flavin-containing), EC 1.4.3.4, 1.4.3.9
   H2O + O2 + L-Adrenaline -> H2O2 + Methanamine + 3,4-Dihydroxymandelaldehyde  (cytosol)
   Genes: MAHDIM_01715

18. 2-Propyn-1-al:NAD+ oxidoreductase, EC 1.2.1.3, 1.1.1.70
   H2O + NAD + 2-Propyn-1-al <-> 2 H+ + NADH + Propynoate  (cytosol)
   Genes: MAHDIM_12250

19. D-Glucuronolactone:NAD+ oxidoreductase, EC 1.2.1.3, 1.1.1.70
   2 H2O + NAD + Glucurone -> 3 H+ + NADH + D-Glucarate  (cytosol)
   Genes: MAHDIM_12250

20. 4-Trimethylammoniobutanal:NAD+ 1-oxidoreductase, EC 1.2.1.3, 1.1.1.70
   H2O + NAD + 4-Trimethylammoniobutanal <-> 2 H+ + NADH + gamma-butyrobetaine  (cytosol)
   Genes: MAHDIM_12250

21. (S)-Methylmalonate semialdehyde:NAD+ oxidoreductase, EC 1.2.1.3, 1.1.1.70
   H2O + NAD + 3-Oxo-2-methylpropanoate <-> 2 H+ + NADH + Methylmalonate  (cytosol)
   Genes: MAHDIM_12250

22. N-Acetylputrescine:oxygen oxidoreductase(deaminating)(flavin-containing), EC 1.4.3.4, 1.4.3.9
   H2O + O2 + N-Acetylputrescine -> NH3 + H2O2 + N4-Acetylaminobutanal  (cytosol)
   Genes: MAHDIM_01715

23. N4-Acetylaminobutanal:NAD+ oxidoreductase, EC 1.2.1.3, 1.1.1.70
   H2O + NAD + N4-Acetylaminobutanal <-> 2 H+ + NADH + 4-Acetamidobutanoate  (cytosol)
   Genes: MAHDIM_12250

24. Imidazole acetaldehyde:NAD+ oxidoreductase, EC 1.2.1.3, 1.1.1.70
   H2O + NAD + Imidazole acetaldehyde <-> 2 H+ + NADH + 4-Imidazoleacetate  (cytosol)
   Genes: MAHDIM_12250

25. 4-(2-Aminoethyl)-1,2-benzenediol:oxygen oxidoreductase(deaminating)(flavin-containing), EC 1.4.3.4, 1.4.3.9
   H2O + O2 + Dopamine -> NH3 + H2O2 + Protocatechuatealdehyde  (cytosol)
   Genes: MAHDIM_01715

26. 3,4-Dihydroxyphenylacetaldehyde:NAD+ oxidoreductase, EC 1.2.1.3, 1.1.1.70
   H2O + NAD + Protocatechuatealdehyde <-> 2 H+ + NADH + Homoprotocatechuate  (cytosol)
   Genes: MAHDIM_12250

27. 3alpha,7alpha-Dihydroxy-5beta-cholestan-26-al:NAD+ oxidoreductase, EC 1.2.1.3, 1.1.1.70
   H2O + NAD + 3alpha,7alpha-Dihydroxy-5beta-cholestan-26-al <-> 2 H+ + NADH + 3alpha,7alpha-Dihydroxy-5beta-cholestanate  (cytosol)
   Genes: MAHDIM_12250

28. N-Methylhistamine:oxygen oxidoreductase (deaminating) (copper-containing), EC 1.4.3.4, 1.4.3.9
   H2O + O2 + 3-Methylhistamine -> NH3 + H2O2 + Methylimidazoleacetaldehyde  (cytosol)
   Genes: MAHDIM_01715

29. 3-Methoxytyramine:oxygen oxidoreductase (deaminating) (copper-containing), EC 1.4.3.4, 1.4.3.9
   H2O + O2 + 3-Methoxytyramine -> NH3 + H2O2 + 3-Methoxy-4-hydroxyphenylacetaldehyde  (cytosol)
   Genes: MAHDIM_01715

30. L-Normetanephrine:oxygen oxidoreductase (deaminating) (copper-containing), EC 1.4.3.4, 1.4.3.9
   H2O + O2 + L-Normetanephrine -> NH3 + H2O2 + 3-Methoxy-4-hydroxyphenylglycolaldehyde  (cytosol)
   Genes: MAHDIM_01715

31. 3-Methoxy-4-hydroxyphenylglycolaldehyde:NAD+ oxidoreductase, EC 1.2.1.3, 1.1.1.70
   H2O + NAD + 3-Methoxy-4-hydroxyphenylglycolaldehyde <-> 2 H+ + NADH + Vanillylmandelic acid  (cytosol)
   Genes: MAHDIM_12250

32. L-Metanephrine:oxygen oxidoreductase (deaminating) (flavin-containing), EC 1.4.3.4, 1.4.3.9
   H2O + O2 + L-Metanephrine -> H2O2 + Methanamine + 3-Methoxy-4-hydroxyphenylglycolaldehyde  (cytosol)
   Genes: MAHDIM_01715

33. 3-Hydroxykynurenamine:oxygen oxidoreductase(deaminating)(flavin-containing), EC 1.4.3.4, 1.4.3.9
   O2 + 3-Hydroxykynurenamine -> NH3 + H2O2 + Quinoline-4,8-diol  (cytosol)
   Genes: MAHDIM_01715

34. 5-Hydroxykynurenamine:oxygen oxidoreductase(deaminating)(flavin-containing), EC 1.4.3.4, 1.4.3.9
   O2 + 5-Hydroxykynurenamine -> NH3 + H2O2 + Quinoline-4,6-diol  (cytosol)
   Genes: MAHDIM_01715

35. Chloroacetaldehyde:NAD+ oxidoreductase, EC 1.2.1.3, 1.1.1.70
   H2O + NAD + 2-Chloroethanal <-> 2 H+ + NADH + Chloroacetic acid  (cytosol)
   Genes: MAHDIM_12250

36. Aldehyde:NAD+ oxidoreductase, EC 1.2.1.3, 1.1.1.70
   H2O + NAD + Perillaldehyde <-> 2 H+ + NADH + Perillic acid  (cytosol)
   Genes: MAHDIM_12250

37. 1-octanal dehydrogenase (NAD+), EC 1.2.1.3, 1.1.1.70
   H2O + NAD + octanal <-> 2 H+ + NADH + octanoate  (cytosol)
   Genes: MAHDIM_12250

38. fatty aldehyde dehydrogenase, EC 1.2.1.3, 1.1.1.70
   H2O + NAD + 1-Octanal <-> 2 H+ + NADH + octanoate  (cytosol)
   Genes: MAHDIM_12250

39. didemethylcitalopram:oxygen oxidoreductase(deaminating)(flavin-containing), EC 1.4.3.4, 1.4.3.9
   H2O + O2 + Didemethylcitalopram -> NH3 + H2O2 + Citalopram aldehyde  (cytosol)
   Genes: MAHDIM_01715

40. Citalopram:oxygen oxidoreductase(deaminating)(flavin-containing), EC 1.4.3.4, 1.4.3.9
   H2O + O2 + Citalopram -> H2O2 + Citalopram aldehyde + (CH3)2NH  (cytosol)
   Genes: MAHDIM_01715

41. Demethylcitalopram:oxygen oxidoreductase(deaminating)(flavin-containing), EC 1.4.3.4, 1.4.3.9
   H2O + O2 + Demethylcitalopram -> H2O2 + Methanamine + Citalopram aldehyde  (cytosol)
   Genes: MAHDIM_01715

42. 3-Butyn-1-al:NAD+ oxidoreductase, EC 1.2.1.3, 1.1.1.70
   H2O + NAD + 3-Butyn-1-al <-> 2 H+ + NADH + 3-Butynoate  (cytosol)
   Genes: MAHDIM_12250